Porphyrin and chlorophyll metabolism in Phascolarctobacterium succinatutens
Subsystem of 626940.0 (lanl/friendlyNets), a genome-scale metabolic model of Phascolarctobacterium succinatutens. It holds 35 reactions and 34 genes.
The model file names no subsystems; reactions are grouped by the subsystem or pathway that their identifiers have in BiGG, VMH, KEGG or MetaCyc, so a group may be only a fragment of its pathway.

reaction | equation | compartment | EC | gene rule | PMID
ATP:cob(I)yrinic acid-a,c-diamide Cobeta-adenosyltransferase | Cob(I)yrinate diamide + ATP + H+ -> Triphosphate + Adenosyl cobyrinate diamide | cytosol | 2.5.1.17 | UQT40983.1 or UQT41027.1 or UQT42638.1 | -
adenosylcobyric acid synthase (glutamine-hydrolysing) | 4 H2O + 4 ATP + 4 L-Glutamine + Adenosyl cobyrinate diamide -> 4 ADP + 4 Phosphate + 4 L-Glutamate + 4 H+ + Adenosylcobyric acid | cytosol | 6.3.5.10 | UQT41028.1 | -
L-Glutamate:tRNA(Glu) ligase (AMP-forming) | tRNA-Glu + ATP + L-Glutamate -> L-Glutamyl-tRNA-Glu + PPi + AMP + H+ | cytosol | 6.1.1.17, 6.1.1.24 | UQT41528.1 or UQT42928.1 or UQT41528.1 or UQT42928.1 | -
L-glutamate-semialdehyde: NADP+ oxidoreductase(L-glutamyl-tRNA(Glu)-forming) | NADPH + H+ + L-Glutamyl-tRNA-Glu <-> NADP + L-Glutamate1-semialdehyde + tRNA-Glu | cytosol | 1.2.1.70 | UQT42186.1 | -
(S)-4-Amino-5-oxopentanoate 4,5-aminomutase | 5-Aminolevulinate <-> L-Glutamate1-semialdehyde | cytosol | 5.4.3.8 | UQT42182.1 | -
adenosylcobyric acid:(R)-1-aminopropan-2-yl phosphate ligase | (R)-1-Aminopropan-2-yl phosphate + Adenosylcobyric acid + ATP -> Adenosyl cobinamide phosphate + ADP + Phosphate + H+ | cytosol | 6.3.1.10 | UQT41031.1 | -
Adenosyl cobinamide phosphate guanyltransferase | GTP + Adenosyl cobinamide phosphate -> Adenosylcobinamide-GDP + PPi + H+ | cytosol | 2.7.7.62 | UQT41368.1 | -
Adenosylcobalamin 5'-phosphate synthase | alpha-Ribazole + Adenosylcobinamide-GDP <-> Calomide + H+ + GMP | cytosol | 2.7.8.26 | UQT41366.1 | -
adenosylcobinamide amidohydrolase | 1-Aminopropan-2-ol + Adenosylcobyric acid <-> H2O + Adenosyl cobinamide | cytosol | 3.5.1.90 | UQT42973.1 | -
Adenosyl cobinamide kinase | Adenosyl cobinamide + ATP -> ADP + H+ + Adenosyl cobinamide phosphate | cytosol | 2.7.1.156 | UQT41368.1 | -
rxn04413 | GTP + Adenosyl cobinamide -> GDP + H+ + Adenosyl cobinamide phosphate | cytosol | 2.7.1.156 | UQT41368.1 | -
adenosylcobyric acid:(R)-1-aminopropan-2-ol ligase (ADP-forming) | ATP + 1-Aminopropan-2-ol + Adenosylcobyric acid -> ADP + Phosphate + H+ + Adenosyl cobinamide | cytosol | 6.3.1.10 | UQT41031.1 | -
5-aminolevulinate hydro-lyase (adding 5-aminolevulinate and cyclizing; porphobilinogen-forming) | 2 5-Aminolevulinate -> 2 H2O + H+ + Porphobilinogen | cytosol | 4.2.1.24 | UQT42183.1 | -
porphobilinogen:(4-[2-carboxyethyl]-3-[carboxymethyl]pyrrol-2-yl)methyltransferase (hydrolysing) | 4 Porphobilinogen + H2O -> Hydroxymethylbilane + 4 NH3 | cytosol | 2.5.1.61, 4.3.1.8 | UQT42185.1 | -
Hydroxymethylbilane hydro-lyase(cyclizing) | Hydroxymethylbilane <-> UroporphyrinogenIII + H2O | cytosol | 4.2.1.75 | UQT42184.1 | -
L-threonine-O-3-phosphate carboxy-lyase | L-Threonine phosphate + H+ -> CO2 + (R)-1-Aminopropan-2-yl phosphate | cytosol | 4.1.1.81 | UQT41030.1 | -
hydrogenobyrinic-acid-a,c-diamide:cobalt cobalt-ligase (ADP-forming) | Hydrogenobyrinate diamide + H2O + ATP + Co2+ -> Cob(II)yrinate diamide + ADP + Phosphate + 2 H+ | cytosol | 6.6.1.2 | UQT41124.1 or UQT41106.1 or UQT41113.1 | -
ATP:cobinamide Cobeta-adenosyltransferase | Cobinamide + ATP + H+ -> Triphosphate + Adenosyl cobinamide | cytosol | 2.5.1.17 | UQT40983.1 or UQT41027.1 or UQT42638.1 | -
ATP:cob(I)alamin Co-beta-adenosyltransferase | ATP + Cbl -> Calomide + Triphosphate | cytosol | 2.5.1.17 | UQT40983.1 or UQT41027.1 or UQT42638.1 | -
Nicotinate-nucleotide:dimethylbenzimidazole phospho-D-ribosyltransferase | Dimethylbenzimidazole + Nicotinate ribonucleotide <-> H+ + Niacin + alpha-Ribazole 5'-phosphate | cytosol | 2.4.2.21 | UQT41367.1 or UQT41365.1 | -
alpha-ribazole 5-phosphate phosphatase | alpha-Ribazole 5'-phosphate + H2O -> alpha-Ribazole + Phosphate | cytosol | 3.1.3.73 | UQT41364.1 | -
precorrin-3B C17-methyltransferase | Cobalt-precorrin 3 + S-Adenosyl-L-methionine <-> S-Adenosyl-homocysteine + Cobalt-precorrin 4 | cytosol | 2.1.1.131 | UQT41035.1 | -
cobalt-precorrin-4 methyltransferase | S-Adenosyl-L-methionine + Cobalt-precorrin 4 <-> S-Adenosyl-homocysteine + Cobalt-precorrin 5 + H+ | cytosol | 2.1.1.133 | UQT41037.1 | -
S-adenosyl-L-methionine:cobalt-precorrin-5B (C1)-methyltransferase | S-Adenosyl-L-methionine + Cobalt-precorrin 5B <-> Cobalt-precorrin 6 + S-Adenosyl-homocysteine + H+ | cytosol | 2.1.1.195 | UQT41039.1 | -
rxn07588 | Cobalt-precorrin 6B + S-Adenosyl-L-methionine <-> S-Adenosyl-homocysteine + H+ + Cobalt-precorrin 7 | cytosol | 2.1.1.-, 2.1.1.132 | UQT41033.1 | -
S-adenosyl-L-methionine:cobalt-precorrin-7 C5-methyltransferase | S-Adenosyl-L-methionine + Cobalt-precorrin 7 <-> S-Adenosyl-homocysteine + H+ + Cobalt-precorrin 8 | cytosol | 2.1.1.289 | UQT41033.1 | -
precorrin-8X methylmutase | Cobalt-precorrin 8 + 2 H+ <-> Cobyrinate | cytosol | 5.4.1.2, 5.4.99.60 | UQT41026.1 | -
cobyrinate:L-glutamine amido-ligase (ADP-forming) | 2 H2O + 2 ATP + 2 L-Glutamine + Cobyrinate -> 2 ADP + 2 Phosphate + 2 L-Glutamate + 2 H+ + Cob(II)yrinate diamide | cytosol | 6.3.5.11 | UQT41032.1 | -
S-adenosyl-L-methionine:precorrin-7 C15-methyltransferase (C-12-decarboxylating) | Cobalt-precorrin 7 + S-Adenosyl-L-methionine -> CO2 + S-Adenosyl-homocysteine + Cobalt-precorrin 8 | cytosol | 2.1.1.196 | UQT41033.1 | -
precorrin-6A reductase | NADPH + H+ + Cobalt-precorrin 6 <-> NADP + Cobalt-precorrin 6B | cytosol | 1.3.1.54 | UQT41034.1 | -
cobalt-precorrin 5A acylhydrolase | H2O + Cobalt-precorrin 5 <-> Acetaldehyde + Cobalt-precorrin 5B | cytosol | 3.7.1.12 | UQT41036.1 | -
S-Adenosyl-L-methionine:uroporphyrin-III C-methyltransferase | NAD + Precorrin 2 -> NADH + 2 H+ + Sirohydrochlorin | cytosol | 1.3.1.76 | - | -
sirohydrochlorin cobalt-lyase | Co2+ + Sirohydrochlorin <-> Cobalt-precorrin 2 + 2 H+ | cytosol | 4.99.1.3 | UQT42504.1 or UQT42505.1 or UQT41927.1 or UQT41928.1 | -
S-Adenosyl-L-methionine:uroporphyrin-III C-methyltransferase | Sirohydrochlorin + Fe2+ -> 2 H+ + Siroheme | cytosol | 4.99.1.4 | - | -
7(1)-hydroxychlorophyll-a:NADP+ oxidoreductase | 7(1)-Hydroxychlorophyll a + NADP -> Chlorophyll b + NADPH + H+ | cytosol | 1.1.1.294 | - | -

Genes: UQT41037.1, UQT41031.1, UQT42185.1, UQT42184.1, UQT40983.1, UQT41027.1, UQT42638.1, UQT41528.1, UQT42928.1, UQT42183.1, UQT41030.1, UQT41368.1, UQT42182.1, UQT41028.1, UQT41026.1, UQT41036.1, UQT42504.1, UQT42505.1, UQT41927.1, UQT41928.1, UQT41124.1, UQT41106.1, UQT41113.1, UQT41039.1, UQT41364.1, UQT41366.1, UQT42973.1, UQT41032.1, UQT41367.1, UQT41365.1, UQT41035.1, UQT41033.1, UQT42186.1, UQT41034.1